CP043179 (sDiegoMart/coralme): Valine, leucine and isoleucine degradation
Organism: an organism or community that the file does not name
10 reactions and 8 genes.
The model file names no subsystems; reactions are grouped by the subsystem or pathway that their identifiers have in BiGG, VMH, KEGG or MetaCyc, so a group may be only a fragment of its pathway.

reaction | equation | compartment | EC | gene rule | PMID
2-oxoisovalerate dehydrogenase (acylating; 4-methyl-2-oxopentaoate) | NAD+ + CoA + 4-Methyl-2-oxopentanoate → NADH + CO2 + Isovaleryl-CoA | cytosol | 1.2.1.-, 1.2.1.25, 1.2.4.4, 1.8.1.4, 2.3.1.168 | G_PA14_35530 [FQ342_29915] and G_PA14_35520 [FQ342_29920] and G_PA14_35500 [FQ342_29925] and G_PA14_35490 [FQ342_29930] | -
2-oxoisovalerate dehydrogenase (acylating; 3-methyl-2-oxobutanoate) | NAD+ + CoA + 3-Methyl-2-oxobutanoate → NADH + CO2 + Isobutyryl-CoA | cytosol | 1.2.1.25, 1.2.4.4, 1.8.1.4, 2.3.1.168 | G_PA14_35530 [FQ342_29915] and G_PA14_35520 [FQ342_29920] and G_PA14_35500 [FQ342_29925] and G_PA14_35490 [FQ342_29930] | -
2-oxoisovalerate dehydrogenase (acylating; 3-methyl-2-oxopentanoate) | NAD+ + CoA + (S)-3-Methyl-2-oxopentanoate → NADH + CO2 + 2-Methylbutanoyl-CoA | cytosol | 1.2.1.-, 1.2.1.25, 1.2.4.4, 1.8.1.4, 2.3.1.168 | G_PA14_35530 [FQ342_29915] and G_PA14_35520 [FQ342_29920] and G_PA14_35500 [FQ342_29925] and G_PA14_35490 [FQ342_29930] | -
2-oxoisovalerate dehydrogenase (acylating; 3-methyl-2-oxopentanoate) | FAD + 2-Methylbutanoyl-CoA → FADH2 + Trans-2-Methylbut-2-enoyl-CoA | cytosol | 1.3.99.3, 1.3.8.7 | G_PA14_52900 [FQ342_29335] | -
2 Methylprop 2 enoyl CoA  2 Methylbut 2 enoyl CoA | H2O + Trans-2-Methylbut-2-enoyl-CoA ⇌ (S)-3-Hydroxy-2-methylbutyryl-CoA | cytosol | 4.2.1.17 | - | -
3 hydroxyacyl CoA dehydrogenase  2 Methylacetoacetyl CoA | NAD+ + (S)-3-Hydroxy-2-methylbutyryl-CoA ⇌ H+ + NADH + 2-Methyl-3-acetoacetyl-CoA | cytosol | 1.1.1.178, 1.1.1.35 | - | -
2-Methylacetyl-CoA thiolase | CoA + 2-Methyl-3-acetoacetyl-CoA → Acetyl-CoA + Propanoyl-CoA | cytosol | 2.3.1.16, 2.3.1.9 | - | -
Methylcrotonoyl-CoA carboxylase | ATP + Bicarbonate + 3-Methylbut-2-enoyl-CoA → ADP + Phosphate + H+ + 3-Methylglutaconyl-CoA | cytosol | 6.4.1.4 | G_PA14_38460 [FQ342_22690] and G_PA14_38480 [FQ342_22680] | -
Methylglutaconyl-CoA hydratase | H2O + 3-Methylglutaconyl-CoA → Hydroxymethylglutaryl CoA | cytosol | 4.2.1.18 | G_PA14_38470 [FQ342_22685] | -
3-hydroxyacyl-CoA dehydratase (3-hydroxyisobutyryl-CoA) (mitochondria) | H2O + 2-Methylprop-2-enoyl-CoA → (S)-3-Hydroxyisobutyryl-CoA | cytosol | 4.2.1.17 | - | -

Genes: G_PA14_35530, G_PA14_35520, G_PA14_35500, G_PA14_35490, G_PA14_38470, G_PA14_52900, G_PA14_38460, G_PA14_38480